One subsystem of Generated by homology with MetaCyc database (JunGeng/Microbiota-D3), a genome-scale metabolic model of an organism or community that the file does not name: 4 reactions and 3 genes.

1. phosphopantothenoylcysteine synthetase, EC 6.3.2.5
   (R)-4'-phosphopantothenate + CTP + L-cysteine → CMP + diphosphate + H+ + (R)-4'-phosphopantothenoyl-L-cysteine  (system)
   Genes: WP_099769357.1

2. phosphopantothenoylcysteine decarboxylase;4'-phosphopantothenoylcysteine decarboxylase, EC 4.1.1.36
   H+ + (R)-4'-phosphopantothenoyl-L-cysteine → CO2 + 4'-phosphopantetheine  (system)
   Genes: WP_099769357.1

3. 4'-phosphopantetheine adenylyltransferase;pantetheine-phosphate adenylyltransferase;4'-phosphopantotheine adenylyltransferase, EC 2.7.7.3
   ATP + 4'-phosphopantetheine + H+ → 3'-dephospho-CoA + diphosphate  (system)
   Genes: WP_011374773.1

4. dephospho-CoA kinase, EC 2.7.1.24
   ATP + 3'-dephospho-CoA → ADP + CoA + H+  (system)
   Genes: WP_076632108.1

Subsystem: coenzyme A biosynthesis I (prokaryotic)